Cell wall biosynthesis in Acinetobacter baumannii AB 2009 04 01 7
Subsystem of AGORA2 Acinetobacter baumannii AB 2009 04 01 7, a genome-scale metabolic model of Acinetobacter baumannii AB 2009 04 01 7, version 2.01. It holds 34 reactions and 19 genes.

1. Ethanolamine ammonia-lyase, EC 4.3.1.7
   Ethanolamine -> Acetaldehyde + Ammonium  (cytosol)
   Genes: B759_RS0114265 or B759_RS0114270

2. glucosamine-1-phosphate N-acetyltransferase, EC 2.3.1.157
   Acetyl-CoA + D-Glucosamine 1-phosphate -> N-Acetyl-D-glucosamine 1-phosphate + Coenzyme A + proton  (cytosol)
   Genes: 1221263.3.1278_5_4.peg

3. glutamine synthetase (uaaAgld), EC 6.3.1.2
   ATP + Ammonium + Undecaprenyl-diphospho-N-acetylmuramoyl-(N-acetylglucosamine)-L-alanyl-D-glutamyl-L-lysyl-D-alanyl-D-alanine -> ADP + proton + hydrogenphosphate + Undecaprenyl-diphospho-N-acetylmuramoyl-(N-acetylglucosamine)-L-alanyl-D-glutaminyl-L-lysyl-D-alanyl-D-alanine  (cytosol)
   Genes: B759_RS0107835

4. 3-hydroxybutyryl-CoA dehydrogenase, EC 1.1.1.157
   3-hydroxyadipyl-CoA + Nicotinamide adenine dinucleotide -> 2 proton + Nicotinamide adenine dinucleotide - reduced + 3-Oxoadipyl-CoA  (cytosol)

5. Hexadecanoyl(palmitoyl)-glycerol-3-phosphate O-acyltransferase
   Glycerol 3-phosphate + fa6coa,Iso-C16:0 CoA Isohexadecanoyl-CoA <-> 1-hexadecanoyl-sn-glycerol 3-phosphate + Coenzyme A  (cytosol)
   Genes: B759_RS0108295

6. phosphoglucosamine mutase, EC 5.4.2.10
   D-Glucosamine 1-phosphate <-> D-Glucosamine 6-phosphate  (cytosol)
   Genes: 1221263.3.2927_3.peg

7. Polyglycerol-phosphate alpha-glucosyltransferase
   Prenol-45n teichoic acid + 45 UDPglucose <-> 45 proton + Prenol-45n teichoic acid-glucose substituted + 45 UDP  (cytosol)
   Genes: B759_RS0111755 or B759_RS0108535

8. Stearoyl-glycerol-3-phosphate O-acyltransferase
   Glycerol 3-phosphate + Stearoyl-CoA (n-C18:0CoA) -> 1-octadecanoyl-sn-glycerol 3-phosphate + Coenzyme A  (cytosol)
   Genes: B759_RS0108295

9. Tetradecanoyl-CoA(myristoyl)-glycerol-3-phosphate O-acyltransferase
   Glycerol 3-phosphate + Tetradecanoyl-CoA (n-C14:0CoA) <-> 1-tetradecanoyl-sn-glycerol 3-phosphate + Coenzyme A  (cytosol)
   Genes: B759_RS0108295

10. DTDP-4-Dehydrorhamnose 3, 5-Epimerase, EC 5.1.3.13
   dTDP-4-dehydro-6-deoxy-alpha-D-glucose(2-) -> dTDP-4-dehydro-6-deoxy-L-mannose(2-)  (cytosol)

11. Myristoyl-lipoteichoic acid synthesis n=24 linked glucose substituted
   Myristoyllipoteichoic acid (n=24), linked, unsubstituted + 24 UDPglucose <-> 24 proton + Myristoyllipoteichoic acid (n=24), linked, glucose substituted + 24 UDP  (cytosol)
   Genes: B759_RS0111755 or B759_RS0108535

12. Palmitoyl-lipoteichoic acid synthesis n=24 linked glucose substituted
   Palmitoyllipoteichoic acid (n=24), linked, unsubstituted + 24 UDPglucose <-> 24 proton + Palmitoyllipoteichoic acid (n=24), linked, glucose substituted + 24 UDP  (cytosol)
   Genes: B759_RS0111755 or B759_RS0108535

13. Stearoyl-lipoteichoic acsd synthesis n=24 linked glucose substituted
   Stearoyllipoteichoic acid (n=24), linked, unsubstituted + 24 UDPglucose <-> 24 proton + Stearoyllipoteichoic acid (n=24), linked, glucose substituted + 24 UDP  (cytosol)
   Genes: B759_RS0108535 or B759_RS0111755

14. Anteisopentadecanoyl-lipoteichoic acid synthesis n=24 linked glucose substituted
   Anteisopentadecanoyllipoteichoic acid (n=24), linked, unsubstituted + 24 UDPglucose <-> Anteisopentadecanoyllipoteichoic acid (n=24), linked, glucose substituted + 24 proton + 24 UDP  (cytosol)
   Genes: B759_RS0108535 or B759_RS0111755

15. Anteisoheptadecanoyl-lipoteichoic acid synthesis n=24 linked glucose substituted
   Anteisoheptadecanoyllipoteichoic acid (n=24), linked, unsubstituted + 24 UDPglucose <-> Anteisoheptadecanoyllipoteichoic acid (n=24), linked, glucose substituted + 24 proton + 24 UDP  (cytosol)
   Genes: B759_RS0111755 or B759_RS0108535

16. Isotetradecanoyl-lipoteichoic acid synthesis n=24 linked glucose substituted
   Isotetradecanoyllipoteichoic acid (n=24), linked, unsubstituted + 24 UDPglucose <-> 24 proton + Isotetradecanoyllipoteichoic acid (n=24), linked, glucose substituted + 24 UDP  (cytosol)
   Genes: B759_RS0108535 or B759_RS0111755

17. Isopentadecanoyl-lipoteichoic acid synthesis n=24 linked glucose substituted
   Isopentadecanoyllipoteichoic acid (n=24), linked, unsubstituted + 24 UDPglucose <-> 24 proton + Isopentadecanoyllipoteichoic acid (n=24), linked, glucose substituted + 24 UDP  (cytosol)
   Genes: B759_RS0108535 or B759_RS0111755

18. Isohexadecanoyl-lipoteichoic acid synthesis n=24 linked glucose substituted
   Isohexadecanoyllipoteichoic acid (n=24), linked, unsubstituted + 24 UDPglucose <-> 24 proton + Isohexadecanoyllipoteichoic acid (n=24), linked, glucose substituted + 24 UDP  (cytosol)
   Genes: B759_RS0108535 or B759_RS0111755

19. Isoheptadecanoyl-lipoteichoic acid synthesis n=24 linked glucose substituted
   Isoheptadecanoyllipoteichoic acid (n=24), linked, unsubstituted + 24 UDPglucose <-> 24 proton + Isoheptadecanoyllipoteichoic acid (n=24), linked, glucose substituted + 24 UDP  (cytosol)
   Genes: B759_RS0108535 or B759_RS0111755

20. UDP-N-acetylenolpyruvoylglucosamine reductase, EC 1.1.1.158
   proton + Nicotinamide adenine dinucleotide phosphate - reduced + UDP-N-acetyl-3-O-(1-carboxyvinyl)-D-glucosamine -> Nicotinamide adenine dinucleotide phosphate + UDP-N-acetylmuramate  (cytosol)
   Genes: B759_RS0104910

21. UDP-N-acetylmuramoyl-L-alanine synthetase, EC 6.3.2.8
   L-alanine + ATP + UDP-N-acetylmuramate -> ADP + proton + hydrogenphosphate + UDP-N-acetylmuramoyl-L-alanine  (cytosol)
   Genes: B759_RS0115070

22. UDP-N-acetylmuramoyl-L-alanyl-D-glutamate synthetase, EC 6.3.2.9
   ATP + D-Glutamate + UDP-N-acetylmuramoyl-L-alanine -> ADP + proton + hydrogenphosphate + UDP-N-acetylmuramoyl-L-alanyl-D-glutamate  (cytosol)
   Genes: B759_RS0102940

23. UDP-N-acetylmuramoyl-L-alanyl-D-glutamyl-meso-2,6-diaminopimelate synthetase, EC 6.3.2.13
   meso-2,6-Diaminoheptanedioate + ATP + UDP-N-acetylmuramoyl-L-alanyl-D-glutamate -> ADP + proton + hydrogenphosphate + UDP-N-acetylmuramoyl-L-alanyl-D-gamma-glutamyl-meso-2,6-diaminopimelate  (cytosol)
   Genes: B759_RS0114405

24. UDP-N-acetylmuramoyl-L-alanyl-D-glutamyl-meso-2,6-diaminopimeloyl-D-alanyl-D-alanine synthetase, EC 6.3.2.15
   D-Alanyl-D-alanine + ATP + UDP-N-acetylmuramoyl-L-alanyl-D-gamma-glutamyl-meso-2,6-diaminopimelate -> ADP + proton + hydrogenphosphate + UDP-N-acetylmuramoyl-L-alanyl-D-glutamyl-meso-2,6-diaminopimeloyl-D-alanyl-D-alanine  (cytosol)

25. phospho-N-acetylmuramoyl-pentapeptide-transferase (meso-2,6-diaminopimelate), EC 2.7.8.13
   Undecaprenyl phosphate + UDP-N-acetylmuramoyl-L-alanyl-D-glutamyl-meso-2,6-diaminopimeloyl-D-alanyl-D-alanine -> Undecaprenyl-diphospho-N-acetylmuramoyl-L-alanyl-D-glutamyl-meso-2,6-diaminopimeloyl-D-alanyl-D-alanine + UMP  (cytosol)
   Genes: B759_RS0114395

26. UDP-N-acetylglucosamine-N-acetylmuramyl-(pentapeptide)pyrophosphoryl-undecaprenol N-acetylglucosamine transferase, EC 2.4.1.227
   UDP-N-acetyl-alpha-D-glucosamine(2-) + Undecaprenyl-diphospho-N-acetylmuramoyl-L-alanyl-D-glutamyl-meso-2,6-diaminopimeloyl-D-alanyl-D-alanine -> proton + Undecaprenyl-diphospho-N-acetylmuramoyl-(N-acetylglucosamine)-L-ala-D-glu-meso-2,6-diaminopimeloyl-D-ala-D-ala + UDP  (cytosol)
   Genes: B759_RS0115075

27. glutamine synthetase (uaagmda), EC 6.3.1.2
   ATP + Ammonium + Undecaprenyl-diphospho-N-acetylmuramoyl-(N-acetylglucosamine)-L-ala-D-glu-meso-2,6-diaminopimeloyl-D-ala-D-ala -> ADP + proton + hydrogenphosphate + Undecaprenyl-diphospho-N-acetylmuramoyl-(N-acetylglucosamine)-L-alanyl-D-glutaminyl-meso-2,6-diaminopimeloyl-D-alanyl-D-alanine  (cytosol)
   Genes: B759_RS0107835

28. Peptidoglycan subunit synthesis
   Peptidoglycan polymer (n-1 subunits) + proton + Undecaprenyl-diphospho-N-acetylmuramoyl-(N-acetylglucosamine)-L-ala-D-glu-meso-2,6-diaminopimeloyl-D-ala-D-ala -> Peptidoglycan polymer (n subunits) + Carbon dioxide + Undecaprenyl diphosphate  (cytosol)
   Genes: B759_RS0114380 or B759_RS0105140

29. undecaprenyl-diphosphatase, EC 3.6.1.27
   Water + Undecaprenyl diphosphate -> proton + hydrogenphosphate + Undecaprenyl phosphate  (cytosol)
   Genes: B759_RS0112365

30. phospho-N-acetylmuramoyl-pentapeptide-transferase (gamma-glutamate), EC 2.7.8.13
   UDP-N-acetylmuramoyl-L-alanyl-gamma-D-glutamyl-L-lysyl-D-alanyl-D-alanine + Undecaprenyl phosphate -> Undecaprenyl-diphospho-N-acetylmuramoyl-L-alanyl-gamma-D-glutamyl-L-lysyl-D-alanyl-D-alanine + UMP  (cytosol)
   Genes: B759_RS0114395

31. UDP-N-acetylglucosamine-N-acetylmuramyl-(pentapeptide)pyrophosphoryl-undecaprenol N-acetylglucosamine transferase, EC 2.4.1.227
   Undecaprenyl-diphospho-N-acetylmuramoyl-L-alanyl-gamma-D-glutamyl-L-lysyl-D-alanyl-D-alanine + UDP-N-acetyl-alpha-D-glucosamine(2-) -> proton + Undecaprenyl-diphospho-N-acetylmuramoyl-(N-acetylglucosamine)-L-alanyl-gamma-D-glutamyl-L-lysyl-D-alanyl-D-alanine + UDP  (cytosol)
   Genes: B759_RS0115075

32. glutamine synthetase (uaaGgla), EC 6.3.1.2
   ATP + Ammonium + Undecaprenyl-diphospho-N-acetylmuramoyl-(N-acetylglucosamine)-L-alanyl-gamma-D-glutamyl-L-lysyl-D-alanyl-D-alanine -> ADP + proton + hydrogenphosphate + Undecaprenyl-diphospho-N-acetylmuramoyl-(N-acetylglucosamine)-L-alanyl-D-isoglutaminyl-L-lysyl-D-alanyl-D-alanine  (cytosol)
   Genes: B759_RS0107835

33. Undecaprenyl diphosphate synthase, EC 2.5.1.31
   Farnesyl diphosphate + 8 Isopentenyl diphosphate -> 8 Diphosphate + Undecaprenyl diphosphate  (cytosol)
   Genes: B759_RS0104190

34. URFGTT, EC 2.1.1.-
   2-Octaprenyl-6-methoxy-1,4-benzoquinone + S-Adenosyl-L-methionine -> 2-Octaprenyl-3-methyl-6-methoxy-1,4-benzoquinone + S-Adenosyl-L-homocysteine + proton  (cytosol)
   Genes: 1221263.3.2674_13.peg

Genes: B759_RS0114265, B759_RS0114270, 1221263.3.1278_5_4.peg, B759_RS0107835, B759_RS0108295, B759_RS0114395, B759_RS0114380, B759_RS0105140, 1221263.3.2927_3.peg, B759_RS0111755, B759_RS0108535, B759_RS0114405, B759_RS0115075, B759_RS0102940, B759_RS0115070, B759_RS0104910, B759_RS0112365, B759_RS0104190, 1221263.3.2674_13.peg